# Cardiolipin Biosynthesis CL(12:0/13:0/i-15:0/18:2(9Z,11Z)) (SMP0264193)

Organism: Mus musculus
Category: Metabolite Pathway / Metabolic

## Summary
Cardiolipin (CL) is an important component of the inner mitochondrial membrane where it constitutes about 20% of the total lipid composition. It is essential for the optimal function of numerous enzymes that are involved in mitochondrial energy metabolism (Wikipedia). Cardiolipin biosynthesis occurs mainly in the mitochondria, but there also exists an alternative synthesis route for CDP-diacylglycerol that takes place in the endoplasmic reticulum. This second route may supplement this pathway. All membrane-localized enzymes are coloured dark green in the image. First, dihydroxyacetone phosphate (or glycerone phosphate) from glycolysis is used by the cytosolic enzyme glycerol-3-phosphate dehydrogenase [NAD(+)] to synthesize sn-glycerol 3-phosphate. Second, the mitochondrial outer membrane enzyme glycerol-3-phosphate acyltransferase esterifies an acyl-group to the sn-1 position of sn-glycerol 3-phosphate to form 1-acyl-sn-glycerol 3-phosphate (lysophosphatidic acid or LPA). Third, the enzyme 1-acyl-sn-glycerol-3-phosphate acyltransferase converts LPA into phosphatidic acid (PA or 1,2-diacyl-sn-glycerol 3-phosphate) by esterifying an acyl-group to the sn-2 position of the glycerol backbone. PA is then transferred to the inner mitochondrial membrane to continue cardiolipin synthesis. Fourth, magnesium-dependent phosphatidate cytidylyltransferase catalyzes the conversion of PA into CDP-diacylglycerol. Fifth, CDP-diacylglycerol--glycerol-3-phosphate 3-phosphatidyltransferase synthesizes phosphatidylglycerophosphate (PGP). Sixth, phosphatidylglycerophosphatase and protein-tyrosine phosphatase dephosphorylates PGP to form phosphatidylglycerol (PG). Last, cardiolipin synthase catalyzes the synthesis of cardiolipin by transferring a phosphatidyl group from a second CDP-diacylglycerol to PG. It requires a divalent metal cation cofactor.

## References
PMID 3027100, PMID 3755721, PMID 3015943, PMID 1721057, PMID 16682971, PMID 16141072